One subsystem of AGORA2 Thermus scotoductus K1 1, a genome-scale metabolic model of Thermus scotoductus K1 1, version 2.01: 36 reactions and 13 genes.

1. CDP-glycerol polyglycerophosphate glycerophosphotransferase
   N-Acetyl-beta-D-mannosaminyl-1,4-N-acetyl-D- glucosaminyldiphosphoundecaprenol + 45 CDPglycerol <-> 45 CMP + 45 H+ + Prenol-45n teichoic acid  (cytosol)
   MetaNetX MNXR28650

2. D-alanine-polyphosphoribitol ligase
   45 D-alanine + 45 ATP + Prenol-45n teichoic acid -> 45 AMP + 45 H2O + 45 Diphosphate + Prenol-45n teichoic acid-alanine substituted  (cytosol)
   MetaNetX MNXR28649

3. Teichoic acid D-alanine substituted export
   Peptidoglycan polymer (n-1 subunits) + Prenol-45n teichoic acid-alanine substituted <-> glycerol teichoic acid (n=45), linked, D-ala substituted + Undecaprenyl phosphate  (cytosol)
   MetaNetX MNXR28654

4. UDP-N-acetylglucosamine:undecaprenylphosphate N-acetylglucosamine -1-phosphate transferase, EC 2.7.8.33
   UDP-N-acetyl-alpha-D-glucosamine(2-) + Undecaprenyl phosphate -> UMP + Undecaprenyl diphospho N-acetyl-glucosamine  (cytosol)
   Genes: AN926_RS11525
   MetaNetX MNXR81467

5. Minor teichoic acid synthesis (n=30)
   H2O + 30 UDP-N-acetyl-D-galactosamine(2-) + 30 UDPglucose <-> minor teichoic acid (acetylgalactosamine glucose phosphate, n=30) + 30 UDP + 30 UMP  (cytosol)
   MetaNetX MNXR84311

6. phospho-N-acetylmuramoyl-pentapeptide-transferase (meso-2,6-diaminopimelate), EC 2.7.8.13
   Undecaprenyl phosphate + UDP-N-acetylmuramoyl-L-alanyl-D-glutamyl-meso-2,6-diaminopimeloyl-D-alanyl-D-alanine -> Undecaprenyl-diphospho-N-acetylmuramoyl-L-alanyl-D-glutamyl-meso-2,6-diaminopimeloyl-D-alanyl-D-alanine + UMP  (cytosol)
   MetaNetX MNXR4101

7. UDP-N-acetylglucosamine-N-acetylmuramyl-(pentapeptide)pyrophosphoryl-undecaprenol N-acetylglucosamine transferase, EC 2.4.1.227
   UDP-N-acetyl-alpha-D-glucosamine(2-) + Undecaprenyl-diphospho-N-acetylmuramoyl-L-alanyl-D-glutamyl-meso-2,6-diaminopimeloyl-D-alanyl-D-alanine -> H+ + Undecaprenyl-diphospho-N-acetylmuramoyl-(N-acetylglucosamine)-L-ala-D-glu-meso-2,6-diaminopimeloyl-D-ala-D-ala + UDP  (cytosol)
   Genes: AN926_RS04650
   MetaNetX MNXR55985

8. glutamine synthetase (uaagmda), EC 6.3.1.2
   ATP + Ammonium + Undecaprenyl-diphospho-N-acetylmuramoyl-(N-acetylglucosamine)-L-ala-D-glu-meso-2,6-diaminopimeloyl-D-ala-D-ala -> ADP + H+ + phosphate + Undecaprenyl-diphospho-N-acetylmuramoyl-(N-acetylglucosamine)-L-alanyl-D-glutaminyl-meso-2,6-diaminopimeloyl-D-alanyl-D-alanine  (cytosol)
   Genes: AN926_RS11615
   MetaNetX MNXR83021

9. Peptidoglycan subunit synthesis
   Peptidoglycan polymer (n-1 subunits) + H+ + Undecaprenyl-diphospho-N-acetylmuramoyl-(N-acetylglucosamine)-L-ala-D-glu-meso-2,6-diaminopimeloyl-D-ala-D-ala -> Peptidoglycan polymer (n subunits) + CO2 + Undecaprenyl diphosphate  (cytosol)
   Genes: AN926_RS03810
   MetaNetX MNXR67415

10. undecaprenyl-diphosphatase, EC 3.6.1.27
   H2O + Undecaprenyl diphosphate -> H+ + phosphate + Undecaprenyl phosphate  (cytosol)
   Genes: AN926_RS07435
   MetaNetX MNXR55989

11. Teichoic acid glucose substituted export
   Peptidoglycan polymer (n-1 subunits) + Prenol-45n teichoic acid-glucose substituted <-> glycerol teichoic acid (n=45), linked, glucose substituted + Undecaprenyl phosphate  (cytosol)
   MetaNetX MNXR28653

12. Teichoic acid unsubstituted export
   Peptidoglycan polymer (n-1 subunits) + Prenol-45n teichoic acid <-> glycerol teichoic acid (n=45), linked, unsubstituted + Undecaprenyl phosphate  (cytosol)
   MetaNetX MNXR28652

13. Polyglycerol-phosphate alpha-glucosyltransferase
   Prenol-45n teichoic acid + 45 UDPglucose <-> 45 H+ + Prenol-45n teichoic acid-glucose substituted + 45 UDP  (cytosol)
   MetaNetX MNXR80491

14. glucosamine-1-phosphate N-acetyltransferase, EC 2.3.1.157
   Acetyl-CoA + D-Glucosamine 1-phosphate -> N-Acetyl-D-glucosamine 1-phosphate + CoA + H+  (cytosol)
   Genes: AN926_RS10925 and AN926_RS10925
   MetaNetX MNXR2417

15. glutamine synthetase (uaaAgld), EC 6.3.1.2
   ATP + Ammonium + Undecaprenyl-diphospho-N-acetylmuramoyl-(N-acetylglucosamine)-L-alanyl-D-glutamyl-L-lysyl-D-alanyl-D-alanine -> ADP + H+ + phosphate + Undecaprenyl-diphospho-N-acetylmuramoyl-(N-acetylglucosamine)-L-alanyl-D-glutaminyl-L-lysyl-D-alanyl-D-alanine  (cytosol)
   Genes: AN926_RS11615
   MetaNetX MNXR83019

16. Hexadecanoyl(palmitoyl)-glycerol-3-phosphate O-acyltransferase
   Glycerol 3-phosphate + fa6coa,Iso-C16:0 CoA Isohexadecanoyl-CoA <-> 1-hexadecanoyl-sn-glycerol 3-phosphate + CoA  (cytosol)
   Genes: AN926_RS07300 and (AN926_RS10495 or AN926_RS06720)
   MetaNetX MNXR80496

17. phosphoglucosamine mutase, EC 5.4.2.10
   D-Glucosamine 1-phosphate <-> D-Glucosamine 6-phosphate  (cytosol)
   Genes: AN926_RS10545 or AN926_RS11395
   MetaNetX MNXR4183

18. Stearoyl-glycerol-3-phosphate O-acyltransferase
   Glycerol 3-phosphate + Stearoyl-CoA (n-C18:0CoA) -> 1-octadecanoyl-sn-glycerol 3-phosphate + CoA  (cytosol)
   Genes: (AN926_RS06720 or AN926_RS10495) and AN926_RS07300
   MetaNetX MNXR92341

19. Tetradecanoyl-CoA(myristoyl)-glycerol-3-phosphate O-acyltransferase
   Glycerol 3-phosphate + Tetradecanoyl-CoA (n-C14:0CoA) <-> 1-tetradecanoyl-sn-glycerol 3-phosphate + CoA  (cytosol)
   Genes: AN926_RS07300 and (AN926_RS06720 or AN926_RS10495)
   MetaNetX MNXR28660

20. myristoyl-lipoteichoic acid synthesis (n=24), linked, N-acetylglucosamine substituted, EC 2.7.8.-
   Myristoyllipoteichoic acid (n=24), linked, unsubstituted + 24 UDP-N-acetyl-alpha-D-glucosamine(2-) <-> 24 H+ + Myristoyllipoteichoic acid (n=24), linked, N-acetyl-D-glucosamine + 24 UDP  (cytosol)
   Genes: AN926_RS11525
   MetaNetX MNXR67455

21. palmitoyl-lipoteichoic acid synthesis (n=24), linked, N-acetylglucosamine substituted, EC 2.7.8.-
   Palmitoyllipoteichoic acid (n=24), linked, unsubstituted + 24 UDP-N-acetyl-alpha-D-glucosamine(2-) <-> 24 H+ + Palmitoyllipoteichoic acid (n=24), linked, N-acetyl-D-glucosamine + 24 UDP  (cytosol)
   Genes: AN926_RS11525
   MetaNetX MNXR67454

22. stearoyl-lipoteichoic acid synthesis (n=24), linked, N-acetylglucosamine substituted, EC 2.7.8.-
   Stearoyllipoteichoic acid (n=24), linked, unsubstituted + 24 UDP-N-acetyl-alpha-D-glucosamine(2-) <-> 24 H+ + Stearoyllipoteichoic acid (n=24), linked, N-acetyl-D-glucosamine + 24 UDP  (cytosol)
   Genes: AN926_RS11525
   MetaNetX MNXR67456

23. anteisopentadecanoyl-lipoteichoic acid synthesis (n=24), linked, N-acetylglucosamine substituted, EC 2.7.8.-
   Anteisopentadecanoyllipoteichoic acid (n=24), linked, unsubstituted + 24 UDP-N-acetyl-alpha-D-glucosamine(2-) <-> Anteisopentadecanoyllipoteichoic acid (n=24), linked, N-acetyl-D-glucosamine + 24 H+ + 24 UDP  (cytosol)
   Genes: AN926_RS11525
   MetaNetX MNXR67461

24. anteisoheptadecanoyl-lipoteichoic acid synthesis (n=24), linked, N-acetylglucosamine substituted, EC 2.7.8.-
   Anteisoheptadecanoyllipoteichoic acid (n=24), linked, unsubstituted + 24 UDP-N-acetyl-alpha-D-glucosamine(2-) <-> Anteisoheptadecanoyllipoteichoic acid (n=24), linked, N-acetyl-D-glucosamine + 24 H+ + 24 UDP  (cytosol)
   Genes: AN926_RS11525
   MetaNetX MNXR67458

25. isotetradecanoyl-lipoteichoic acid synthesis (n=24), linked, N-acetylglucosamine substituted, EC 2.7.8.-
   Isotetradecanoyllipoteichoic acid (n=24), linked, unsubstituted + 24 UDP-N-acetyl-alpha-D-glucosamine(2-) <-> 24 H+ + Isotetradecanoyllipoteichoic acid (n=24), linked, N-acetyl-D-glucosamine + 24 UDP  (cytosol)
   Genes: AN926_RS11525
   MetaNetX MNXR67459

26. isopentadecanoyl-lipoteichoic acid synthesis (n=24), linked, N-acetylglucosamine substituted, EC 2.7.8.-
   Isopentadecanoyllipoteichoic acid (n=24), linked, unsubstituted + 24 UDP-N-acetyl-alpha-D-glucosamine(2-) <-> 24 H+ + Isopentadecanoyllipoteichoic acid (n=24), linked, N-acetyl-D-glucosamine + 24 UDP  (cytosol)
   Genes: AN926_RS11525
   MetaNetX MNXR67460

27. isohexadecanoyl-lipoteichoic acid synthesis (n=24), linked, N-acetylglucosamine substituted, EC 2.7.8.-
   Isohexadecanoyllipoteichoic acid (n=24), linked, unsubstituted + 24 UDP-N-acetyl-alpha-D-glucosamine(2-) <-> 24 H+ + Isohexadecanoyllipoteichoic acid (n=24), linked, N-acetyl-D-glucosamine + 24 UDP  (cytosol)
   Genes: AN926_RS11525
   MetaNetX MNXR67462

28. isoheptadecanoyl-lipoteichoic acid synthesis (n=24), linked, N-acetylglucosamine substituted, EC 2.7.8.-
   Isoheptadecanoyllipoteichoic acid (n=24), linked, unsubstituted + 24 UDP-N-acetyl-alpha-D-glucosamine(2-) <-> 24 H+ + Isoheptadecanoyllipoteichoic acid (n=24), linked, N-acetyl-D-glucosamine + 24 UDP  (cytosol)
   Genes: AN926_RS11525
   MetaNetX MNXR67457

29. UDP-N-acetylglucosamine-N-acetylmuramyl-(pentapeptide)pyrophosphoryl-undecaprenol N-acetylglucosamine transferase, EC 2.4.1.227
   Undecaprenyl-diphospho-N-acetylmuramoyl-L-alanyl-gamma-D-glutamyl-L-lysyl-D-alanyl-D-alanine + UDP-N-acetyl-alpha-D-glucosamine(2-) -> H+ + Undecaprenyl-diphospho-N-acetylmuramoyl-(N-acetylglucosamine)-L-alanyl-gamma-D-glutamyl-L-lysyl-D-alanyl-D-alanine + UDP  (cytosol)
   Genes: AN926_RS04650
   MetaNetX MNXR55984

30. glutamine synthetase (uaaGgla), EC 6.3.1.2
   ATP + Ammonium + Undecaprenyl-diphospho-N-acetylmuramoyl-(N-acetylglucosamine)-L-alanyl-gamma-D-glutamyl-L-lysyl-D-alanyl-D-alanine -> ADP + H+ + phosphate + Undecaprenyl-diphospho-N-acetylmuramoyl-(N-acetylglucosamine)-L-alanyl-D-isoglutaminyl-L-lysyl-D-alanyl-D-alanine  (cytosol)
   Genes: AN926_RS11615
   MetaNetX MNXR83020

31. UDP-N-acetylenolpyruvoylglucosamine reductase, EC 1.1.1.158
   H+ + NADPH + UDP-N-acetyl-3-O-(1-carboxyvinyl)-D-glucosamine -> NADP+ + UDP-N-acetylmuramate  (cytosol)
   Genes: AN926_RS04640
   MetaNetX MNXR55988

32. UDP-N-acetylmuramoyl-L-alanine synthetase, EC 6.3.2.8
   L-alanine + ATP + UDP-N-acetylmuramate -> ADP + H+ + phosphate + UDP-N-acetylmuramoyl-L-alanine  (cytosol)
   MetaNetX MNXR55986

33. UDP-N-acetylmuramoyl-L-alanyl-D-glutamate synthetase, EC 6.3.2.9
   ATP + D-Glutamate + UDP-N-acetylmuramoyl-L-alanine -> ADP + H+ + phosphate + UDP-N-acetylmuramoyl-L-alanyl-D-glutamate  (cytosol)
   Genes: AN926_RS04660
   MetaNetX MNXR5205

34. UDP-N-acetylmuramoyl-L-alanyl-D-glutamyl-meso-2,6-diaminopimelate synthetase, EC 6.3.2.13
   meso-2,6-Diaminoheptanedioate + ATP + UDP-N-acetylmuramoyl-L-alanyl-D-glutamate -> ADP + H+ + phosphate + UDP-N-acetylmuramoyl-L-alanyl-D-gamma-glutamyl-meso-2,6-diaminopimelate  (cytosol)
   MetaNetX MNXR5186

35. UDP-N-acetylmuramoyl-L-alanyl-D-glutamyl-meso-2,6-diaminopimeloyl-D-alanyl-D-alanine synthetase, EC 6.3.2.15
   D-Alanyl-D-alanine + ATP + UDP-N-acetylmuramoyl-L-alanyl-D-gamma-glutamyl-meso-2,6-diaminopimelate -> ADP + H+ + phosphate + UDP-N-acetylmuramoyl-L-alanyl-D-glutamyl-meso-2,6-diaminopimeloyl-D-alanyl-D-alanine  (cytosol)
   MetaNetX MNXR5251

36. Undecaprenyl diphosphate synthase, EC 2.5.1.31
   Farnesyl diphosphate + 8 Isopentenyl diphosphate -> 8 Diphosphate + Undecaprenyl diphosphate  (cytosol)
   MetaNetX MNXR55990

Genes: AN926_RS11525, AN926_RS10925, AN926_RS11615, AN926_RS07300, AN926_RS10495, AN926_RS06720, AN926_RS03810, AN926_RS10545, AN926_RS11395, AN926_RS04650, AN926_RS04660, AN926_RS04640, AN926_RS07435

Subsystem: Cell wall biosynthesis